Organism: Homo sapiens
Category: Metabolite Pathway / Metabolic

Description:
A triglyceride (TG, triacylglycerol, TAG, or triacylglyceride) is an ester derived from glycerol and three fatty acids. Triglycerides are the main constituents of body fat in humans and other animals, as well as vegetable fat. They are also present in the blood to enable the bidirectional transference of adipose fat and blood glucose from the liver, and are a major component of human skin oils. (Wikipedia) De novo biosynthesis of triglycerides is also known as the phosphatidic acid pathway, and it is mainly associated with the liver and adipose tissue. All membrane-localized enzymes are coloured dark green in the image. First, dihydroxyacetone phosphate (or glycerone phosphate) from glycolysis is used by the cytosolic enzyme glycerol-3-phosphate dehydrogenase [NAD(+)] to synthesize sn-glycerol 3-phosphate. Second, the mitochondrial outer membrane enzyme glycerol-3-phosphate acyltransferase esterifies an acyl-group to the sn-1 position of sn-glycerol 3-phosphate to form 1-acyl-sn-glycerol 3-phosphate (lysophosphatidic acid or LPA). The next three steps are localized to the endoplasmic reticulum membrane. The enzyme 1-acyl-sn-glycerol-3-phosphate acyltransferase converts LPA into phosphatidic acid (1,2-diacyl-sn-glycerol 3-phosphate) by esterifying an acyl-group to the sn-2 position of the glycerol backbone. Next, magnesium-dependent phosphatidate phosphatase catalyzes the conversion of phosphatidic acid into diacylglycerol. Last, the enzyme diacylglycerol O-acyltransferase synthesizes triacylglycerol from diacylglycerol and a fatty acyl-CoA.

Proteins:
Glycerol-3-phosphate acyltransferase 1, mitochondrial (GPAM, Q9HCL2); Glycerol-3-phosphate dehydrogenase [NAD(+)], cytoplasmic (GPD1, P21695); 1-acyl-sn-glycerol-3-phosphate acyltransferase alpha (AGPAT1, Q99943); Diacylglycerol O-acyltransferase 1 (DGAT1, O75907); Phosphatidate phosphatase LPIN1 (LPIN1, Q14693)

Metabolites:
Coenzyme A; DG(15:0/20:3(5Z,8Z,11Z)/0:0); Dihydroxyacetone phosphate; Eicosanoyl-CoA; Glycerol 3-phosphate; Hydrogen Ion; LPA(15:0/0:0); Meadoyl-CoA; NAD; NADH; PA(15:0/20:3(5Z,8Z,11Z)); Pentadecanoyl-CoA; Phosphate; TG(15:0/20:3(5Z,8Z,11Z)/20:0); Water

Reactions and transport:
1. NADH + Dihydroxyacetone phosphate + Hydrogen Ion => NAD + Glycerol 3-phosphate; enzyme: Glycerol-3-phosphate dehydrogenase [NAD(+)], cytoplasmic (GPD1)
2. Pentadecanoyl-CoA + Glycerol 3-phosphate => Coenzyme A + LPA(15:0/0:0); enzyme: Glycerol-3-phosphate acyltransferase 1, mitochondrial (GPAM)
3. LPA(15:0/0:0) + Meadoyl-CoA => Coenzyme A + PA(15:0/20:3(5Z,8Z,11Z)); enzyme: 1-acyl-sn-glycerol-3-phosphate acyltransferase alpha (AGPAT1)
4. Water + PA(15:0/20:3(5Z,8Z,11Z)) => DG(15:0/20:3(5Z,8Z,11Z)/0:0) + Phosphate; enzyme: Phosphatidate phosphatase LPIN1 (LPIN1)
5. Eicosanoyl-CoA + DG(15:0/20:3(5Z,8Z,11Z)/0:0) => Coenzyme A + TG(15:0/20:3(5Z,8Z,11Z)/20:0); enzyme: Diacylglycerol O-acyltransferase 1 (DGAT1)

Linked pathways:
Glycolysis via Dihydroxyacetone phosphate

References:
PMID 18238778, PMID 21873652, PMID 16214399, PMID 8944226, PMID 24549054, PMID 7772607, PMID 14702039, PMID 17974005

Pathway: De Novo Triacylglycerol Biosynthesis TG(15:0/20:3(5Z,8Z,11Z)/20:0) (SMP0017229, PW018104)